phosphopantothenate biosynthesis I in Pseudomonas putida KT2440
Subsystem of Generated from BioCyc Pathway/Genome Database (SystemsBioinformatics/pub-data), a genome-scale metabolic model of Pseudomonas putida KT2440. It holds 4 reactions and 6 genes.

1. 3-CH3-2-OXOBUTANOATE-OH-CH3-XFER-RXN (_3-CH3-2-OXOBUTANOATE-OH-CH3-XFER-RXN), EC 2.1.2.11
   3-methyl-2-oxobutanoate + a 5,10-methylenetetrahydrofolate + H2O → 2-dehydropantoate + a tetrahydrofolate  (CCO-CYTOSOL)
   Genes: PP_4699
   Note: BIOCYC: 3-CH3-2-OXOBUTANOATE-OH-CH3-XFER-RXN

2. 2-DEHYDROPANTOATE-REDUCT-RXN (_2-DEHYDROPANTOATE-REDUCT-RXN), EC 1.1.1.169
   2-dehydropantoate + NADPH + H+ → (R)-pantoate + NADP+  (CCO-CYTOSOL)
   Genes: (PP_1351) or (PP_2325) or (PP_2998)
   Note: BIOCYC: 2-DEHYDROPANTOATE-REDUCT-RXN

3. (R)-Pantoate:beta-alanine ligase (AMP-forming) (PANTOATE-BETA-ALANINE-LIG-RXN), EC 6.3.2.1
   beta-alanine + (R)-pantoate + ATP → (R)-pantothenate + AMP + diphosphate + H+  (CCO-CYTOSOL)
   Genes: PP_4700
   Note: BIOCYC: PANTOATE-BETA-ALANINE-LIG-RXN

4. ATP:pantothenate 4'-phosphotransferase (PANTOTHENATE-KIN-RXN), EC 2.7.1.33
   (R)-pantothenate + ATP → (R)-4'-phosphopantothenate + ADP + H+  (CCO-CYTOSOL)
   Genes: PP_0438
   Note: BIOCYC: PANTOTHENATE-KIN-RXN